# De Novo Triacylglycerol Biosynthesis TG(21:0/i-15:0/i-18:0) (SMP0035773, PW036675)

Organism: Homo sapiens
Category: Metabolic

## Description
A triglyceride (TG, triacylglycerol, TAG, or triacylglyceride) is an ester derived from glycerol and three fatty acids. Triglycerides are the main constituents of body fat in humans and other animals, as well as vegetable fat. They are also present in the blood to enable the bidirectional transference of adipose fat and blood glucose from the liver, and are a major component of human skin oils. (Wikipedia) De novo biosynthesis of triglycerides is also known as the phosphatidic acid pathway, and it is mainly associated with the liver and adipose tissue. All membrane-localized enzymes are coloured dark green in the image. First, dihydroxyacetone phosphate (or glycerone phosphate) from glycolysis is used by the cytosolic enzyme glycerol-3-phosphate dehydrogenase [NAD(+)] to synthesize sn-glycerol 3-phosphate. Second, the mitochondrial outer membrane enzyme glycerol-3-phosphate acyltransferase esterifies an acyl-group to the sn-1 position of sn-glycerol 3-phosphate to form 1-acyl-sn-glycerol 3-phosphate (lysophosphatidic acid or LPA). The next three steps are localized to the endoplasmic reticulum membrane. The enzyme 1-acyl-sn-glycerol-3-phosphate acyltransferase converts LPA into phosphatidic acid (1,2-diacyl-sn-glycerol 3-phosphate) by esterifying an acyl-group to the sn-2 position of the glycerol backbone. Next, magnesium-dependent phosphatidate phosphatase catalyzes the conversion of phosphatidic acid into diacylglycerol. Last, the enzyme diacylglycerol O-acyltransferase synthesizes triacylglycerol from diacylglycerol and a fatty acyl-CoA.

## Steps
1. NADH + Dihydroxyacetone phosphate + Hydrogen Ion => NAD + Glycerol 3-phosphate; catalyst: Glycerol-3-phosphate dehydrogenase [NAD(+)], cytoplasmic (GPD1)
2. Heneicosanoyl-CoA + Glycerol 3-phosphate => Coenzyme A + LPA(21:0/0:0); catalyst: Glycerol-3-phosphate acyltransferase 1, mitochondrial (GPAM)
3. Isopentadecanoyl-CoA + LPA(21:0/0:0) => Coenzyme A + PA(21:0/i-15:0); catalyst: 1-acyl-sn-glycerol-3-phosphate acyltransferase alpha (AGPAT1)
4. Water + PA(21:0/i-15:0) => DG(21:0/i-15:0/0:0) + Phosphate; catalyst: Phosphatidate phosphatase LPIN1 (LPIN1)
5. Isooctadecanoyl-CoA + DG(21:0/i-15:0/0:0) => Coenzyme A + TG(21:0/i-15:0/i-18:0); catalyst: Diacylglycerol O-acyltransferase 1 (DGAT1)

## Linked pathways
Glycolysis via Dihydroxyacetone phosphate

## Proteins
Glycerol-3-phosphate acyltransferase 1, mitochondrial (GPAM, Q9HCL2); Glycerol-3-phosphate dehydrogenase [NAD(+)], cytoplasmic (GPD1, P21695); 1-acyl-sn-glycerol-3-phosphate acyltransferase alpha (AGPAT1, Q99943); Diacylglycerol O-acyltransferase 1 (DGAT1, O75907); Phosphatidate phosphatase LPIN1 (LPIN1, Q14693)

## Metabolites
Coenzyme A; DG(21:0/i-15:0/0:0); Dihydroxyacetone phosphate; Glycerol 3-phosphate; Heneicosanoyl-CoA; Hydrogen Ion; Isooctadecanoyl-CoA; Isopentadecanoyl-CoA; LPA(21:0/0:0); NAD; NADH; PA(21:0/i-15:0); Phosphate; TG(21:0/i-15:0/i-18:0); Water

## References
PMID 18238778, PMID 21873652, PMID 16214399, PMID 8944226, PMID 24549054, PMID 7772607, PMID 14702039, PMID 17974005